One subsystem of P2_A5 (Mvgnu/glyclact), a genome-scale metabolic model of an organism or community that the file does not name: 3 reactions and 2 genes.
The model file names no subsystems; reactions are grouped by the subsystem or pathway that their identifiers have in BiGG, VMH, KEGG or MetaCyc, so a group may be only a fragment of its pathway.

1. 2-dehydro-3-deoxy-phosphogluconate aldolase, EC 4.1.3.16, 4.1.3.42
   4 Hydroxy 2 oxoglutarate <=> Glyoxylate + Pyruvate  (cytosol)

2. Glycolate oxidase, EC 1.1.3.15
   Glycolate + O2 => Glyoxylate + Hydrogen peroxide  (cytosol)
   Genes: AIJAFFKC_01774

3. Glycine oxidase, EC 1.4.3.19, 1.4.3.3
   Glycine + H2O + O2 => Glyoxylate + Hydrogen peroxide + Ammonium  (cytosol)
   Genes: AIJAFFKC_00170

Subsystem: Glyoxylate and dicarboxylate metabolism